phaeogem Ectocarpus sp2 MALE: fatty acid biosynthesis initiation I
Organism: Ectocarpus
3 reactions and 18 genes.

1. RXN0-5055
   acetyl-CoA + a [carboxyl-carrier protein dimer]-N6-carboxybiotinyl-L-lysine -> malonyl-CoA + a [biotin carboxyl-carrier-protein dimer]-N6-biotinyl-L-lysine  (cytosol)
   Genes: (Ecto_sp2_M_contig5139_11591_1 and Ecto_sp2_M_contig2892_7860_1) or (Ecto_sp2_M_contig2540_7068_1) or (Ecto_sp2_M_contig9833_16708_1) or (Ecto_sp2_M_contig176_4585_1) or (Ecto_sp2_M_contig15847_3785_1) or (Ecto_sp2_M_contig17735_4650_1 and Ecto_sp2_M_contig17724_4645_1) or (Ecto_sp2_M_contig5139_11591_1) or (Ecto_sp2_M_contig5861_12588_1) or (Ecto_sp2_M_contig24281_6759_1 and Ecto_sp2_M_contig19678_5359_1) or (Ecto_sp2_M_contig2892_7860_1) or (Ecto_sp2_M_contig2365_6592_1) or (Ecto_sp2_M_contig19678_5359_1) or (Ecto_sp2_M_contig6744_13710_1) or (Ecto_sp2_M_contig19678_5359_1 and Ecto_sp2_M_contig17735_4650_1 and Ecto_sp2_M_contig24281_6759_1 and Ecto_sp2_M_contig17724_4645_1) or (Ecto_sp2_M_contig6429_13321_1) or (Ecto_sp2_M_contig1290_2124_1) or (Ecto_sp2_M_contig5861_12588_1 and Ecto_sp2_M_contig15847_3785_1 and Ecto_sp2_M_contig9833_16708_1)

2. malonyl-ACP:[acyl-carrier-protein] transferase (MALONYL-COA-ACP-TRANSACYL-RXN)
   malonyl-CoA + a soluble [acyl-carrier protein] -> CoA + a malonyl-[acp]  (cytosol)
   Genes: (Ecto_sp2_M_contig311_8349_1) or (Ecto_sp2_M_contig871_15695_1)

3. beta-ketoacyl-ACP synthase (2) (2.3.1.180-RXN)
   acetyl-CoA + a malonyl-[acp] + H+ -> an acetoacetyl-[acp] + CoA + CO2  (cytosol)
   Genes: Ecto_sp2_M_contig16328_4001_1